One subsystem of 2014_06_18_model (marichards/methanococcus), a genome-scale metabolic model of an organism or community that the file does not name: 3 reactions and 1 gene.
The model file names no subsystems; reactions are grouped by the subsystem or pathway that their identifiers have in BiGG, VMH, KEGG or MetaCyc, so a group may be only a fragment of its pathway.

- H + NADPH + Dihydrofolate → NADP + Tetrahydrofolate in the cytosol. 5,6,7,8-Tetrahydrofolate:NADP+ oxidoreductase (EC 1.5.1.3), no gene assigned.
- H + NADH + 5-10-Methylenetetrahydrofolate → NAD + 5-Methyltetrahydrofolate in the cytosol. 5-methyltetrahydrofolate:NAD+ oxidoreductase (EC 1.5.1.20), encoded by mmp0981.
- 2 H + 2 NADPH + Folate → 2 NADP + Tetrahydrofolate in the cytosol. dihydrofolate reductase (EC 1.5.1.3), no gene assigned.

Subsystem: One carbon pool by folate